A KEGG organism pathway
Organism: Granulibacter bethesdensis CGDNIH4 (Prokaryotes > Bacteria > Alphaproteobacteria > Granulibacter)
Projected from a reference pathway through KEGG orthologs, so not all of it need apply to this organism.

## Genes
* GbCGDNIH4_2284: RNA polymerase sigma factor rpoD [K03086]
* GbCGDNIH4_0696: RNA polymerase sigma-54 factor rpoN [K03092]

This pathway is Flagellar assembly - Granulibacter bethesdensis CGDNIH4.
KEGG pathway gbs02040
Class: Cellular Processes > Cell motility
